EMBL GEMs Bacteroides coprocola DSM 17136: Citric Acid Cycle
Organism: Bacteroides coprocola DSM 17136
6 reactions and 6 genes.
The model file names no subsystems; reactions are grouped by the subsystem or pathway that their identifiers have in BiGG, VMH, KEGG or MetaCyc, so a group may be only a fragment of its pathway.

1. Fumarase, EC 4.2.1.2
   Fumarate + H2O <=> L-Malate  (cytosol)
   Genes: ACDG22_RS06345 [WP_007571846_1]

2. Malate dehydrogenase, EC 1.1.1.37
   L-Malate + NAD+ <=> H+ + NADH + Oxaloacetate  (cytosol)
   Genes: ACDG22_RS00695 [WP_007571181_1]

3. Citrate synthase, EC 2.3.3.3
   Acetyl-CoA + H2O + Oxaloacetate => Citrate + CoA + H+  (cytosol)
   Genes: ACDG22_RS07405 [WP_007566836_1]

4. Aconitase, EC 4.2.1.3
   Citrate <=> Isocitrate  (cytosol)
   Genes: WP_007566840.1

5. Isocitrate dehydrogenase (NADP), EC 1.1.1.42
   Isocitrate + NADP+ <=> 2-Oxoglutarate + CO2 + NADPH  (cytosol)
   Genes: WP_007566838.1

6. 2 oxoglutarate decarboxylase, EC 4.1.1.71
   2-Oxoglutarate + H+ => CO2 + Succinic semialdehyde  (cytosol)
   Genes: WP_007568130.1

Genes: WP_007566840.1, ACDG22_RS07405, ACDG22_RS06345, WP_007566838.1, ACDG22_RS00695, WP_007568130.1